EMBL GEMs Clostridium sporosphaeroides DSM 1294 VPI 4527: Exchange and demand reactions
Organism: Clostridium sporosphaeroides DSM 1294 VPI 4527
144 reactions.

Boundary reactions, extracellular space, both ways: (R)-Propane-1,2-diol; D-Glucose; H2O; H+; 2-Phosphoglycolate; L-Leucine; 3-Methylbutanoic acid; 3-Oxoadipate; L-alanine-D-glutamate-meso-2,6-diaminoheptanedioate; L-Alanine; Chloride; 5-Methylthio-D-ribose; 6-Phospho-D-gluconate; L-Arabinose; 4-Aminobutanoate; Acetoacetate; Acetaldehyde; Acetate; Choline; N-Acetylneuraminate; Phosphate; Adenosine; Ammonium; Adenine; L-Malate; D-Alanyl-D-alanine; D-Alanine; L-Glutamine; Glycine; L-Threonine; L-Arginine; Allantoin; Cys-Gly; Maltose; N-Acetyl-D-glucosamine(anhydrous)N-Acetylmuramic acid; D Arabinose; Fe3+; L-Lysine; Ornithine; Arsenite; Arsenate; Potassium; L-Proline; Beta-Alanine; Cellobiose; Methanol; Alpha Methyl D glucoside; Beta Methylglucoside; Butyrate (n-C4:0); Benzoate; Calcium; 1,5-Diaminopentane; Citrate; Magnesium; Mn2+; Co2+; Zinc; Succinate; Formate; CO2; Coenzyme A; Cu2+; O2; L-Glutamate; D-Lactate; Deoxyribose; D-Serine; D-Galacturonate; Ethanolamine; Ethanol; H2; Fe2+; Enterochelin; Fe-enterobactin; Fructoselysine; Galactitol; Reduced glutathione; D-Glucuronate; Glycerol 3-phosphate; Glycine betaine; Glycolate; Glycerol; Oxidized glutathione; Hydrogen peroxide; Guanine; Hydrogen sulfide; Protoheme; 4-Hydroxyphenylacetate; Hypoxanthine; Isobutyrate; Isocitrate; L-Isoleucine; Lactose; L-alanine-L-glutamate; L-Lactate; D-Malate; Maltoheptaose; D-Mannose 1-phosphate; Two linked disacharide pentapeptide murein units (uncrosslinked, middle of chain); Two disacharide linked murein units, pentapeptide crosslinked tetrapeptide (A2pm->D-ala) (middle of chain); Two disacharide linked murein units, pentapeptide corsslinked tripeptide (A2pm->A2pm) (middle of chain); Three linked disacharide pentapeptide murein units (uncrosslinked, middle of chain); Three disacharide linked murein units (pentapeptide crosslinked tetrapeptide (A2pm->D-ala) tetrapeptide corsslinked tetrapeptide (A2pm->D-ala)) (middle of chain); Two disacharide linked murein units, tetrapeptide corsslinked tetrapeptide (A2pm->D-ala) (middle of chain); Three disacharide linked murein units (tetrapeptide crosslinked tetrapeptide (A2pm->D-ala) & tetrapeptide corsslinked tetrapeptide (A2pm->D-ala)) (middle of chain); Two linked disacharide pentapeptide and tetrapeptide murein units (uncrosslinked, middle of chain); Two linked disacharide tetrapeptide murein units (uncrosslinked, middle of chain); Two linked disacharide tetrapeptide and tripeptide murein units (uncrosslinked, middle of chain); Two linked disacharide pentapeptide and tripeptide murein units (uncrosslinked, middle of chain); Melibiose; L-Methionine; Undecaprenyl-diphospho-N-acetylmuramoyl-(N-acetylglucosamine)-L-ala-D-glu-meso-2,6-diaminopimeloyl-D-ala-D-ala; Undecaprenyl diphosphate; Nicotinate; Nitrite; Nitrate; Nitric oxide; Undecaprenyl diphosphate galactose-rhamnose-mannose-abequose-acetyl; (R)-Pantothenate; Propionate (n-C3:0); L-Prolinylglycine; Putrescine; Pyruvate; Sulfate; L-Valine; Spermidine; D-Ribose; Salmochelin-S4-Fe-III; Salmochelin-S4; D-Sorbitol; Sulfite; Sulfur; L-tartrate; Toluene; Trehalose; Thiosulfate; Undecaprenyl phosphate; Uracil; D-Xylose; L-Xylulose.
Boundary reactions, cytosol, leaves the system: 4-Hydroxy-benzyl alcohol; 5'-deoxyribose; (2R,4S)-2-methyl-2,3,3,4-tetrahydroxytetrahydrofuran; Oxamate.